# Cardiolipin Biosynthesis CL(10:0/18:2(9Z,11Z)/i-19:0/i-21:0) (SMP0178833)

Organism: Homo sapiens
Category: Metabolite Pathway / Metabolic

## Description
Cardiolipin (CL) is an important component of the inner mitochondrial membrane where it constitutes about 20% of the total lipid composition. It is essential for the optimal function of numerous enzymes that are involved in mitochondrial energy metabolism (Wikipedia). Cardiolipin biosynthesis occurs mainly in the mitochondria, but there also exists an alternative synthesis route for CDP-diacylglycerol that takes place in the endoplasmic reticulum. This second route may supplement this pathway. All membrane-localized enzymes are coloured dark green in the image. First, dihydroxyacetone phosphate (or glycerone phosphate) from glycolysis is used by the cytosolic enzyme glycerol-3-phosphate dehydrogenase [NAD(+)] to synthesize sn-glycerol 3-phosphate. Second, the mitochondrial outer membrane enzyme glycerol-3-phosphate acyltransferase esterifies an acyl-group to the sn-1 position of sn-glycerol 3-phosphate to form 1-acyl-sn-glycerol 3-phosphate (lysophosphatidic acid or LPA). Third, the enzyme 1-acyl-sn-glycerol-3-phosphate acyltransferase converts LPA into phosphatidic acid (PA or 1,2-diacyl-sn-glycerol 3-phosphate) by esterifying an acyl-group to the sn-2 position of the glycerol backbone. PA is then transferred to the inner mitochondrial membrane to continue cardiolipin synthesis. Fourth, magnesium-dependent phosphatidate cytidylyltransferase catalyzes the conversion of PA into CDP-diacylglycerol. Fifth, CDP-diacylglycerol--glycerol-3-phosphate 3-phosphatidyltransferase synthesizes phosphatidylglycerophosphate (PGP). Sixth, phosphatidylglycerophosphatase and protein-tyrosine phosphatase dephosphorylates PGP to form phosphatidylglycerol (PG). Last, cardiolipin synthase catalyzes the synthesis of cardiolipin by transferring a phosphatidyl group from a second CDP-diacylglycerol to PG. It requires a divalent metal cation cofactor.

## Reactions among these elements
1. Dihydroxyacetone phosphate + NADH => Glycerol 3-phosphate + NAD; catalysed by Glycerol-3-phosphate dehydrogenase [NAD(+)], cytoplasmic (GPD1)
2. Decanoyl-CoA + Glycerol 3-phosphate => Coenzyme A + LysoPA(10:0/0:0); catalysed by Glycerol-3-phosphate acyltransferase (GPAM), glycerol-3-phosphate acyltransferase

## Proteins
Glycerol-3-phosphate dehydrogenase [NAD(+)], cytoplasmic (GPD1, P21695); 1-Acyl-sn-glycerol-3-phosphate acyltransferase epsilon (AGPAT5, Q9NUQ2); Phosphatidate cytidylyltransferase 2 (CDS2, O95674); CDP-diacylglycerol--glycerol-3-phosphate 3-phosphatidyltransferase, mitochondrial (PGS1, Q32NB8); Phosphatidylglycerophosphatase and protein-tyrosine phosphatase 1 (PTPMT1, Q8WUK0); Cardiolipin synthase (CRLS1, Q9UJA2); Glycerol-3-phosphate acyltransferase

## Genes in the diagram
GPAM

## Metabolites
(9Z,11Z)-Octadecadienoyl-CoA; CDP-DG(i-19:0/i-21:0); Coenzyme A; Cytidine monophosphate; Cytidine triphosphate; Decanoyl-CoA; Dihydroxyacetone phosphate; Glycerol 3-phosphate; Hydrogen Ion; LysoPA(10:0/0:0); NAD; NADH; PG(16:0/16:0); Phosphate; Pyrophosphate; Water

## References
PMID 16678169, PMID 21173190, PMID 22409430, PMID 16460752, PMID 24549054, PMID 7772607, PMID 14702039, PMID 17974005